Lysine metabolism in Citrobacter amalonaticus Y19
Subsystem of AGORA2 Citrobacter amalonaticus Y19, a genome-scale metabolic model of Citrobacter amalonaticus Y19, version 2.01. It holds 10 reactions and 8 genes.

reaction | equation | compartment | EC | gene rule | PMID
ACCOALYS2: Lysine biosynthesis AAA pathway 2/AcetylCoA to Lysine | N2-Acetyl-L-aminoadipyl-delta-phosphate + NADPH => N2-Acetyl-L-aminoadipate semialdehyde + NADP+ + phosphate | cytosol | - | g.240294.CDS.373 or g.240294.CDS.2611 | -
DHDPS: dihydrodipicolinate synthase | L-Aspartate 4-semialdehyde + Pyruvate => 2,3-Dihydrodipicolinate + 2 H2O + H+ | cytosol | 4.3.3.7 | - | -
DHDPRy: dihydrodipicolinate reductase (NADPH) | 2,3-Dihydrodipicolinate + H+ + NADPH => NADP+ + 2,3,4,5-Tetrahydrodipicolinate | cytosol | 1.3.1.26 | - | -
THDPS: tetrahydrodipicolinate succinylase | H2O + Succinyl-CoA + 2,3,4,5-Tetrahydrodipicolinate => CoA + N-Succinyl-2-L-amino-6-oxoheptanedioate | cytosol | 2.3.1.117 | g.240294.CDS.3590 or g.240294.CDS.3590 | -
SDPTA: succinyldiaminopimelate transaminase | 2-Oxoglutarate + N-Succinyl-LL-2,6-diaminoheptanedioate <=> L-glutamate + N-Succinyl-2-L-amino-6-oxoheptanedioate | cytosol | 2.6.1.17 | g.240294.CDS.450 | -
L2A6ODs: L-2-Amino-6-oxopimelate conversion to 2,3,4,5-Tetrahydrodipicolinate (spontaneous) | L-2-Amino-6-oxopimelate => H2O + H+ + 2,3,4,5-Tetrahydrodipicolinate | cytosol | - | - | -
SDPDS: succinyl-diaminopimelate desuccinylase | H2O + N-Succinyl-LL-2,6-diaminoheptanedioate => LL-2,6-Diaminoheptanedioate + Succinate | cytosol | 3.5.1.18 | g.240294.CDS.1955 | -
DAPE: diaminopimelate epimerase | LL-2,6-Diaminoheptanedioate <=> meso-2,6-Diaminoheptanedioate | cytosol | 5.1.1.7 | g.240294.CDS.3850 | -
DAPDC: diaminopimelate decarboxylase | meso-2,6-Diaminoheptanedioate + H+ => CO2 + L-lysine | cytosol | 4.1.1.20 | g.240294.CDS.757 | -
LYSDC: lysine decarboxylase | H+ + L-lysine => 1,5-Diaminopentane + CO2 | cytosol | 4.1.1.18 | g.240294.CDS.3798 | -

Genes: g.240294.CDS.373, g.240294.CDS.2611, g.240294.CDS.757, g.240294.CDS.3850, g.240294.CDS.3798, g.240294.CDS.1955, g.240294.CDS.450, g.240294.CDS.3590